Microbial metabolism in diverse environments - Lacticaseibacillus paracasei Zhang
KEGG pathway lcz01120
Organism: Lacticaseibacillus paracasei Zhang (Prokaryotes > Bacteria > Bacilli > Lacticaseibacillus)
Genes are placed on KEGG's reference pathway by orthology. The organism may not use every step.
Class: Pathway map

[Pentose phosphate pathway, oxidative phase, glucose-6P => ribulose-5P (module M00006, complete in this genome)]
(1) beta-D-Glucose 6-phosphate <=> D-Glucono-1,5-lactone 6-phosphate. beta-D-Glucose 6-phosphate + NADP+ <=> D-Glucono-1,5-lactone 6-phosphate + NADPH + H+ (R02736, EC 1.1.1.363, 1.1.1.49). Catalysed by glucose-6-phosphate 1-dehydrogenase: LCAZH_0721. Alternatively: beta-D-Glucose 6-phosphate + NAD+ <=> D-Glucono-1,5-lactone 6-phosphate + NADH + H+ (R10907, EC 1.1.1.363). Catalysed by glucose-6-phosphate 1-dehydrogenase: LCAZH_0721.
(2) D-Glucono-1,5-lactone 6-phosphate <=> 6-Phospho-D-gluconate. D-Glucono-1,5-lactone 6-phosphate + H2O <=> 6-Phospho-D-gluconate (R02035, EC 3.1.1.31). Catalysed by 6-phosphogluconolactonase: LCAZH_0850.
(3) 6-Phospho-D-gluconate <=> D-Ribulose 5-phosphate. 6-Phospho-D-gluconate + NADP+ <=> D-Ribulose 5-phosphate + CO2 + NADPH + H+ (R01528, EC 1.1.1.44). Catalysed by 6-phosphogluconate dehydrogenase: LCAZH_0262, LCAZH_1670, LCAZH_2746. Alternatively: 6-Phospho-D-gluconate + NAD+ <=> D-Ribulose 5-phosphate + CO2 + NADH + H+ (R10221, EC 1.1.1.343). Catalysed by 6-phosphogluconate dehydrogenase: LCAZH_0262, LCAZH_1670, LCAZH_2746.

[Ascorbate degradation, ascorbate => D-xylulose-5P (module M00550, complete in this genome)]
(1) Ascorbate <=> L-Ascorbate 6-phosphate. Protein N(pi)-phospho-L-histidine + Ascorbate <=> Protein histidine + L-Ascorbate 6-phosphate (R07671, EC 2.7.1.194). Catalysed by ascorbate PTS system EIIA or EIIAB component: LCAZH_2715, LCAZH_2740, LCAZH_2969; ascorbate PTS system EIIB component: LCAZH_0378, LCAZH_2711, LCAZH_2738; ascorbate PTS system EIIC component: LCAZH_0192, LCAZH_0379, LCAZH_2712, LCAZH_2739.
(2) L-Ascorbate 6-phosphate <=> 3-Dehydro-L-gulonate 6-phosphate. L-Ascorbate 6-phosphate + H2O <=> 3-Dehydro-L-gulonate 6-phosphate (R07677, EC 3.1.1.-). Catalysed by L-ascorbate 6-phosphate lactonase: LCAZH_2741.
(3) 3-Dehydro-L-gulonate 6-phosphate <=> L-Xylulose 5-phosphate. 3-Dehydro-L-gulonate 6-phosphate + H+ <=> L-Xylulose 5-phosphate + CO2 (R07125, EC 4.1.1.85). Catalysed by 3-dehydro-L-gulonate-6-phosphate decarboxylase: LCAZH_2737.
(4) L-Xylulose 5-phosphate <=> L-Ribulose 5-phosphate. L-Ribulose 5-phosphate <=> L-Xylulose 5-phosphate (R03244, EC 5.1.3.22). Catalysed by L-ribulose-5-phosphate 3-epimerase: LCAZH_2735.
(5) L-Ribulose 5-phosphate <=> D-Xylulose 5-phosphate (R05850, EC 5.1.3.4). Catalysed by L-ribulose-5-phosphate 4-epimerase: LCAZH_2733.

[Formaldehyde assimilation, ribulose monophosphate pathway (module M00345, complete in this genome)]
(1) D-Ribulose 5-phosphate + Formaldehyde <=> D-arabino-Hex-3-ulose 6-phosphate (R05338, EC 4.1.2.43). Catalysed by 3-hexulose-6-phosphate synthase: LCAZH_0412.
(2) D-arabino-Hex-3-ulose 6-phosphate <=> D-Fructose 6-phosphate (R05339, EC 5.3.1.27). Catalysed by 6-phospho-3-hexuloisomerase: LCAZH_0413.
(3) D-Fructose 6-phosphate <=> D-Fructose 1,6-bisphosphate. ATP + D-Fructose 6-phosphate <=> ADP + D-Fructose 1,6-bisphosphate (R00756, EC 2.7.1.11). Catalysed by 6-phosphofructokinase 1: LCAZH_1351.
(4) D-Fructose 1,6-bisphosphate <=> D-Glyceraldehyde 3-phosphate. D-Fructose 1,6-bisphosphate <=> Glycerone phosphate + D-Glyceraldehyde 3-phosphate (R01068, EC 4.1.2.13). Catalysed by fructose-bisphosphate aldolase, class II: LCAZH_0191, LCAZH_0381, LCAZH_0464.

[Phosphate acetyltransferase-acetate kinase pathway, acetyl-CoA => acetate (module M00579, complete in this genome)]
(1) Acetyl-CoA <=> Acetyl phosphate. Acetyl-CoA + Orthophosphate <=> CoA + Acetyl phosphate (R00230, EC 2.3.1.8). Catalysed by phosphate acetyltransferase: LCAZH_0944.
(2) Acetyl phosphate <=> Acetate. ATP + Acetate <=> ADP + Acetyl phosphate (R00315, EC 2.7.2.1). Catalysed by acetate kinase: LCAZH_0188, LCAZH_2132.

[Pentose phosphate pathway (Pentose phosphate cycle) (module M00004, partly present)]
(1) beta-D-Glucose 6-phosphate <=> D-Glucono-1,5-lactone 6-phosphate. Reaction R02736 (LCAZH_0721), as in step 1 of module M00006. Alternatively: Reaction R10907 (LCAZH_0721), as in step 1 of module M00006.
(2) D-Glucono-1,5-lactone 6-phosphate <=> 6-Phospho-D-gluconate. Reaction R02035 (LCAZH_0850), as in step 2 of module M00006.
(3) 6-Phospho-D-gluconate <=> D-Ribulose 5-phosphate. Reaction R01528 (LCAZH_0262, LCAZH_1670, LCAZH_2746), as in step 3 of module M00006. Alternatively: Reaction R10221 (LCAZH_0262, LCAZH_1670, LCAZH_2746), as in step 3 of module M00006.
(4) D-Ribulose 5-phosphate <=> D-Xylulose 5-phosphate (R01529, EC 5.1.3.1). Catalysed by ribulose-phosphate 3-epimerase: LCAZH_1610.
(5) From the product of step 3: D-Ribulose 5-phosphate <=> D-Ribose 5-phosphate. D-Ribose 5-phosphate <=> D-Ribulose 5-phosphate (R01056, EC 5.3.1.6). Catalysed by ribose 5-phosphate isomerase A: LCAZH_2287, LCAZH_2674.
(6) D-Ribose 5-phosphate + D-Xylulose 5-phosphate <=> Sedoheptulose 7-phosphate + D-Glyceraldehyde 3-phosphate. Reaction R01641. No gene is listed for this step.
(7) Sedoheptulose 7-phosphate + D-Glyceraldehyde 3-phosphate <=> D-Erythrose 4-phosphate + D-Fructose 6-phosphate. Reaction R08575. No gene is listed for this step.
(8) D-Erythrose 4-phosphate + D-Xylulose 5-phosphate <=> D-Fructose 6-phosphate + D-Glyceraldehyde 3-phosphate. Reaction R01067. No gene is listed for this step.
(9) D-Fructose 6-phosphate <=> alpha-D-Glucose 6-phosphate. alpha-D-Glucose 6-phosphate <=> D-Fructose 6-phosphate (R13199, EC 5.3.1.9). Catalysed by glucose-6-phosphate isomerase: LCAZH_1110.
(10) alpha-D-Glucose 6-phosphate <=> beta-D-Glucose 6-phosphate (R02739, EC 5.3.1.9). Catalysed by glucose-6-phosphate isomerase: LCAZH_1110.

[Reductive pentose phosphate cycle (Calvin cycle) (module M00165, partly present)]
(1) CO2 + D-Ribulose 1,5-bisphosphate <=> 3-Phospho-D-glycerate. Reaction R00024. No gene is listed for this step.
(2) 3-Phospho-D-glycerate <=> 3-Phospho-D-glyceroyl phosphate. ATP + 3-Phospho-D-glycerate <=> ADP + 3-Phospho-D-glyceroyl phosphate (R01512, EC 2.7.2.3). Catalysed by phosphoglycerate kinase: LCAZH_0911.
(3) 3-Phospho-D-glyceroyl phosphate <=> D-Glyceraldehyde 3-phosphate. D-Glyceraldehyde 3-phosphate + Orthophosphate + NAD+ <=> 3-Phospho-D-glyceroyl phosphate + NADH + H+ (R01061, EC 1.2.1.12). Catalysed by glyceraldehyde 3-phosphate dehydrogenase (phosphorylating): LCAZH_0910.
(4) D-Glyceraldehyde 3-phosphate <=> Glycerone phosphate (R01015, EC 5.3.1.1). Catalysed by triosephosphate isomerase (TIM): LCAZH_0912, LCAZH_2697.
(5) D-Glyceraldehyde 3-phosphate + Glycerone phosphate <=> D-Fructose 1,6-bisphosphate. Reaction R01068 (LCAZH_0191, LCAZH_0381, LCAZH_0464), as in step 4 of module M00345.
(6) D-Fructose 1,6-bisphosphate <=> D-Fructose 6-phosphate. D-Fructose 1,6-bisphosphate + H2O <=> D-Fructose 6-phosphate + Orthophosphate (R00762, EC 3.1.3.11). Catalysed by fructose-1,6-bisphosphatase III: LCAZH_1985.
(7) D-Fructose 6-phosphate + D-Glyceraldehyde 3-phosphate <=> D-Erythrose 4-phosphate + D-Xylulose 5-phosphate. Reaction R01067. No gene is listed for this step.
(8) D-Erythrose 4-phosphate + Glycerone phosphate <=> Sedoheptulose 1,7-bisphosphate. Sedoheptulose 1,7-bisphosphate <=> Glycerone phosphate + D-Erythrose 4-phosphate (R01829, EC 4.1.2.13). Catalysed by fructose-bisphosphate aldolase, class II: LCAZH_0191, LCAZH_0381, LCAZH_0464.
(9) From the product of step 7: D-Erythrose 4-phosphate + D-Fructose 6-phosphate <=> Sedoheptulose 7-phosphate + D-Glyceraldehyde 3-phosphate. Reaction R08575. No gene is listed for this step.
(10) From the product of step 8: Sedoheptulose 1,7-bisphosphate <=> Sedoheptulose 7-phosphate. Reaction R01845. No gene is listed for this step.
(11) Sedoheptulose 7-phosphate + D-Glyceraldehyde 3-phosphate <=> D-Ribose 5-phosphate + D-Xylulose 5-phosphate. Reaction R01641. No gene is listed for this step.
(12) D-Ribose 5-phosphate <=> D-Ribulose 5-phosphate. Reaction R01056 (LCAZH_2287, LCAZH_2674), as in step 5 of module M00004.
(13) From the product of step 11: D-Xylulose 5-phosphate <=> D-Ribulose 5-phosphate. Reaction R01529 (LCAZH_1610), as in step 4 of module M00004.
(14) D-Ribulose 5-phosphate <=> D-Ribulose 1,5-bisphosphate. Reaction R01523. No gene is listed for this step.

[Semi-phosphorylative Entner-Doudoroff pathway, gluconate => glycerate-3P (module M00308, partly present)]
(1) D-Gluconic acid <=> 2-Dehydro-3-deoxy-D-gluconate. Reaction R01538. No gene is listed for this step.
(2) 2-Dehydro-3-deoxy-D-gluconate <=> 2-Dehydro-3-deoxy-6-phospho-D-gluconate. ATP + 2-Dehydro-3-deoxy-D-gluconate <=> ADP + 2-Dehydro-3-deoxy-6-phospho-D-gluconate (R01541, EC 2.7.1.45). Catalysed by 2-dehydro-3-deoxygluconokinase: LCAZH_2968.
(3) 2-Dehydro-3-deoxy-6-phospho-D-gluconate <=> D-Glyceraldehyde 3-phosphate + Pyruvate (R05605, EC 4.1.2.14). Catalysed by 2-dehydro-3-deoxyphosphogluconate aldolase / (4S)-4-hydroxy-2-oxoglutarate aldolase: LCAZH_0058, LCAZH_2635, LCAZH_2714, LCAZH_2967.
(4) D-Glyceraldehyde 3-phosphate <=> 3-Phospho-D-glyceroyl phosphate. Reaction R01061 (LCAZH_0910), as in step 3 of module M00165.
(5) 3-Phospho-D-glyceroyl phosphate <=> 3-Phospho-D-glycerate. Reaction R01512 (LCAZH_0911), as in step 2 of module M00165.

[Further reactions]
  Acetyl-CoA <=> Malonyl-CoA. ATP + Acetyl-CoA + HCO3- <=> ADP + Orthophosphate + Malonyl-CoA (R00742, EC 6.4.1.2). Catalysed by acetyl-CoA carboxylase, biotin carboxylase subunit: LCAZH_2070; acetyl-CoA carboxylase carboxyl transferase subunit alpha: LCAZH_2068; acetyl-CoA carboxylase carboxyl transferase subunit beta: LCAZH_2069; acetyl-CoA carboxylase biotin carboxyl carrier protein: LCAZH_2072.
  Propenoyl-CoA <=> Propanoyl-CoA. Propanoyl-CoA + NADP+ <=> Propenoyl-CoA + NADPH + H+ (R00919, EC 1.3.1.-). Catalysed by acrylyl-CoA reductase (NADPH): LCAZH_0644.
  Fumarate <=> (S)-Malate. (S)-Malate <=> Fumarate + H2O (R01082, EC 4.2.1.2). Catalysed by fumarate hydratase, class II: LCAZH_2375.
  Acetoacetyl-CoA <=> Acetyl-CoA. 2 Acetyl-CoA <=> CoA + Acetoacetyl-CoA (R00238, EC 2.3.1.9). Catalysed by acetyl-CoA C-acetyltransferase: LCAZH_1778.
  Catechol <=> 2-Hydroxymuconate semialdehyde. Catechol + Oxygen <=> 2-Hydroxymuconate semialdehyde (R00816, EC 1.13.11.2). Catalysed by catechol 2,3-dioxygenase: LCAZH_1139.
  2-Hydroxymuconate <=> gamma-Oxalocrotonate (R03966, EC 5.3.2.6). Catalysed by 4-oxalocrotonate tautomerase: LCAZH_1490.
  Acetaldehyde <=> Acetyl-CoA. Acetaldehyde + CoA + NAD+ <=> Acetyl-CoA + NADH + H+ (R00228, EC 1.2.1.10). Catalysed by acetaldehyde dehydrogenase / alcohol dehydrogenase: LCAZH_0718.
  4-Methylcatechol <=> 2-Hydroxy-5-methyl-cis,cis-muconic semialdehyde. 4-Methylcatechol + Oxygen <=> 2-Hydroxy-5-methyl-cis,cis-muconic semialdehyde (R05295, EC 1.13.11.2). Catalysed by catechol 2,3-dioxygenase: LCAZH_1139.
  2-Hydroxy-5-methyl-cis,cis-muconate <=> 2-Oxo-5-methyl-cis-muconate (R05389, EC 5.3.2.6). Catalysed by 4-oxalocrotonate tautomerase: LCAZH_1490.
  Pyruvate <=> Phosphoenolpyruvate. ATP + Pyruvate + Orthophosphate <=> AMP + Phosphoenolpyruvate + Diphosphate (R00206, EC 2.7.9.1). Catalysed by pyruvate, orthophosphate dikinase: LCAZH_2308.
  Pyruvate <=> Oxaloacetate. ATP + Pyruvate + HCO3- <=> ADP + Orthophosphate + Oxaloacetate (R00344, EC 6.4.1.1). Catalysed by pyruvate carboxylase: LCAZH_1308.
  2-Oxoglutarate <=> L-Glutamate. L-Glutamate + NADP+ + H2O <=> 2-Oxoglutarate + Ammonia + NADPH + H+ (R00248, EC 1.4.1.13, 1.4.1.4). Catalysed by glutamate dehydrogenase (NADP+): LCAZH_0556; glutamate synthase (NADPH) large chain: LCAZH_2519; glutamate synthase (NADPH) small chain: LCAZH_2518.
  5-Oxopentanoate <=> Glutarate. 5-Oxopentanoate + NAD+ + H2O <=> Glutarate + NADH + H+ (R02401, EC 1.2.1.20). Catalysed by succinate-semialdehyde dehydrogenase / glutarate-semialdehyde dehydrogenase: LCAZH_2249.
  Glycine <=> L-Serine. 5,10-Methylenetetrahydrofolate + Glycine + H2O <=> Tetrahydrofolate + L-Serine (R00945, EC 2.1.2.1). Catalysed by glycine hydroxymethyltransferase: LCAZH_1146.
  D-Glycerate <=> 2-Phospho-D-glycerate. D-Glycerate + ATP <=> 2-Phospho-D-glycerate + ADP (R08572, EC 2.7.1.165). Catalysed by glycerate 2-kinase: LCAZH_0392.
  2-Phospho-D-glycerate <=> Phosphoenolpyruvate. 2-Phospho-D-glycerate <=> Phosphoenolpyruvate + H2O (R00658, EC 4.2.1.11). Catalysed by enolase 1/2/3: LCAZH_0913, LCAZH_2410.
  Formate + Tetrahydrofolate <=> 10-Formyltetrahydrofolate. Tetrahydrofolate + Formate + ATP <=> ADP + Orthophosphate + 10-Formyltetrahydrofolate (R00943, EC 6.3.4.3). Catalysed by formate--tetrahydrofolate ligase: LCAZH_1449.
  10-Formyltetrahydrofolate <=> 5,10-Methenyltetrahydrofolate. 5,10-Methenyltetrahydrofolate + H2O <=> 10-Formyltetrahydrofolate + H+ (R01655, EC 3.5.4.9). Catalysed by methylenetetrahydrofolate dehydrogenase (NADP+) / methenyltetrahydrofolate cyclohydrolase: LCAZH_1629.
  5,10-Methenyltetrahydrofolate <=> 5,10-Methylenetetrahydrofolate. 5,10-Methylenetetrahydrofolate + NADP+ <=> 5,10-Methenyltetrahydrofolate + NADPH (R01220, EC 1.5.1.5). Catalysed by methylenetetrahydrofolate dehydrogenase (NADP+) / methenyltetrahydrofolate cyclohydrolase: LCAZH_1629.
  5,10-Methylenetetrahydrofolate <=> 5-Methyltetrahydrofolate. 5-Methyltetrahydrofolate + NAD+ <=> 5,10-Methylenetetrahydrofolate + NADH + H+ (R07168, EC 1.5.1.54). Catalysed by methylenetetrahydrofolate reductase (NADH): LCAZH_0537.
  D-Galactonate <=> 2-Dehydro-3-deoxy-D-galactonate. D-Galactonate <=> 2-Dehydro-3-deoxy-D-galactonate + H2O (R03033, EC 4.2.1.6). Catalysed by galactonate dehydratase: LCAZH_2631.
  L-Aspartate <=> 4-Phospho-L-aspartate. ATP + L-Aspartate <=> ADP + 4-Phospho-L-aspartate (R00480, EC 2.7.2.4). Catalysed by aspartate kinase: LCAZH_0109, LCAZH_2112.
  4-Phospho-L-aspartate <=> L-Aspartate 4-semialdehyde. L-Aspartate 4-semialdehyde + Orthophosphate + NADP+ <=> 4-Phospho-L-aspartate + NADPH + H+ (R02291, EC 1.2.1.11). Catalysed by aspartate-semialdehyde dehydrogenase: LCAZH_0111.
  3-Oxopropanoate <=> Acetyl-CoA. 3-Oxopropanoate + CoA + NAD+ <=> Acetyl-CoA + CO2 + NADH + H+ (R00705, EC 1.2.1.18, 1.2.1.27). Catalysed by malonate-semialdehyde dehydrogenase (acetylating) / methylmalonate-semialdehyde dehydrogenase: LCAZH_0252.
  3-Oxopropanoate <=> Acetyl-CoA. 3-Oxopropanoate + CoA + NADP+ <=> Acetyl-CoA + CO2 + NADPH + H+ (R00706, EC 1.2.1.18). Catalysed by malonate-semialdehyde dehydrogenase (acetylating) / methylmalonate-semialdehyde dehydrogenase: LCAZH_0252.
  Oxaloacetate <=> Phosphoenolpyruvate. ATP + Oxaloacetate <=> ADP + Phosphoenolpyruvate + CO2 (R00341, EC 4.1.1.49). Catalysed by phosphoenolpyruvate carboxykinase (ATP): LCAZH_1813.
  2-Oxo-2,3-dihydrofuran-5-acetate <=> 3-Oxoadipate. 2-Oxo-2,3-dihydrofuran-5-acetate + H2O <=> 3-Oxoadipate (R02991, EC 3.1.1.24). Catalysed by 3-oxoadipate enol-lactonase: LCAZH_0386.
  Glycolaldehyde <=> Glycolate. Glycolaldehyde + NAD+ + H2O <=> Glycolate + NADH + H+ (R01333, EC 1.2.1.21). Catalysed by lactaldehyde dehydrogenase / glycolaldehyde dehydrogenase: LCAZH_2390.
  Glycolate <=> Glyoxylate. Glycolate + Oxygen <=> Glyoxylate + Hydrogen peroxide (R00475, EC 1.1.3.15). Catalysed by glycolate dehydrogenase FAD-linked subunit: LCAZH_2281.
  Glycolate <=> Glyoxylate. Glycolate + Acceptor <=> Glyoxylate + Reduced acceptor (R00476, EC 1.1.99.14). Catalysed by glycolate dehydrogenase FAD-linked subunit: LCAZH_2281.
  Pyruvate <=> Phosphoenolpyruvate. ATP + Pyruvate <=> ADP + Phosphoenolpyruvate (R00200, EC 2.7.1.40). Catalysed by pyruvate kinase: LCAZH_1352.
  Pyruvate <=> Acetyl-CoA. Pyruvate + CoA + NAD+ <=> Acetyl-CoA + CO2 + NADH + H+ (R00209, EC 1.2.1.104). Catalysed by pyruvate dehydrogenase E1 component subunit alpha: LCAZH_1299; pyruvate dehydrogenase E1 component subunit beta: LCAZH_1300; dihydrolipoyl dehydrogenase: LCAZH_1302, LCAZH_1434; pyruvate dehydrogenase E2 component (dihydrolipoyllysine-residue acetyltransferase): LCAZH_1301.
  Pyruvate <=> Acetyl-CoA. Acetyl-CoA + Formate <=> CoA + Pyruvate (R00212, EC 2.3.1.54). Catalysed by formate C-acetyltransferase: LCAZH_1396.
  Succinate semialdehyde <=> Succinate. Succinate semialdehyde + NAD+ + H2O <=> Succinate + NADH + H+ (R00713, EC 1.2.1.16). Catalysed by succinate-semialdehyde dehydrogenase / glutarate-semialdehyde dehydrogenase: LCAZH_2249.
  Succinate semialdehyde <=> Succinate. Succinate semialdehyde + NADP+ + H2O <=> Succinate + NADPH + H+ (R00714, EC 1.2.1.16, 1.2.1.79). Catalysed by succinate-semialdehyde dehydrogenase / glutarate-semialdehyde dehydrogenase: LCAZH_2249.
  L-Glutamate <=> L-Glutamine. 2 L-Glutamate + NADP+ <=> L-Glutamine + 2-Oxoglutarate + NADPH + H+ (R00114, EC 1.4.1.13). Catalysed by glutamate synthase (NADPH) large chain: LCAZH_2519; glutamate synthase (NADPH) small chain: LCAZH_2518.
  2-Oxoglutarate <=> Succinyl-CoA. 2-Oxoglutarate + CoA + NAD+ <=> Succinyl-CoA + CO2 + NADH + H+ (R08549, EC 1.2.1.105). Catalysed by dihydrolipoyl dehydrogenase: LCAZH_1302, LCAZH_1434.
  D-Fructose 6-phosphate <=> D-Erythrose 4-phosphate. D-Fructose 6-phosphate + Orthophosphate <=> Acetyl phosphate + D-Erythrose 4-phosphate + H2O (R00761, EC 4.1.2.22). Catalysed by xylulose-5-phosphate/fructose-6-phosphate phosphoketolase: LCAZH_0200.
  D-Ribose 5-phosphate <=> 5-Phospho-alpha-D-ribose 1-diphosphate. ATP + D-Ribose 5-phosphate <=> AMP + 5-Phospho-alpha-D-ribose 1-diphosphate (R01049, EC 2.7.6.1). Catalysed by ribose-phosphate pyrophosphokinase: LCAZH_2549, LCAZH_2889.
  Glutaconyl-1-CoA <=> Crotonoyl-CoA. Glutaconyl-1-CoA <=> Crotonoyl-CoA + CO2 (R03028, EC 1.3.8.6, 7.2.4.5). Catalysed by carboxybiotin decarboxylase: LCAZH_1858; glutaconyl-CoA/methylmalonyl-CoA decarboxylase subunit gamma: LCAZH_1859.
  L-Serine <=> O-Acetyl-L-serine. L-Serine + Acetyl-CoA <=> O-Acetyl-L-serine + CoA (R00586, EC 2.3.1.30). Catalysed by serine O-acetyltransferase: LCAZH_0510.
  Hydrogen sulfide + O-Acetyl-L-serine <=> Acetate + L-Cysteine. O-Acetyl-L-serine + Hydrogen sulfide <=> L-Cysteine + Acetate (R00897, EC 2.5.1.47). Catalysed by cysteine synthase: LCAZH_0511.
  L-Serine <=> 5,10-Methylenetetrahydromethanopterin. L-Serine + 5,6,7,8-Tetrahydromethanopterin <=> 5,10-Methylenetetrahydromethanopterin + Glycine + H2O (R09099, EC 2.1.2.1). Catalysed by glycine hydroxymethyltransferase: LCAZH_1146.
  2-Phospho-D-glycerate <=> 3-Phospho-D-glycerate (R01518, EC 5.4.2.11). Catalysed by 2,3-bisphosphoglycerate-dependent phosphoglycerate mutase: LCAZH_1691, LCAZH_2094, LCAZH_2312.
  alpha-D-Glucose 6-phosphate <=> beta-D-Fructose 6-phosphate (R02740, EC 5.3.1.9). Catalysed by glucose-6-phosphate isomerase: LCAZH_1110.
  2,3-Dihydroxytoluene <=> 2-Hydroxy-6-keto-2,4-heptadienoate. 2,3-Dihydroxytoluene + Oxygen <=> 2-Hydroxy-6-keto-2,4-heptadienoate (R04089, EC 1.13.11.2). Catalysed by catechol 2,3-dioxygenase: LCAZH_1139.
  D-Gluconic acid <=> 6-Phospho-D-gluconate. ATP + D-Gluconic acid <=> ADP + 6-Phospho-D-gluconate (R01737, EC 2.7.1.12). Catalysed by gluconokinase: LCAZH_0263.
  2-Dehydro-3-deoxy-D-gluconate <=> (4S)-4,6-Dihydroxy-2,5-dioxohexanoate. 2-Dehydro-3-deoxy-D-gluconate + NAD+ <=> (4S)-4,6-Dihydroxy-2,5-dioxohexanoate + NADH + H+ (R01542, EC 1.1.1.127). Catalysed by 2-dehydro-3-deoxy-D-gluconate 5-dehydrogenase: LCAZH_2670.
  L-Aspartate 4-semialdehyde <=> (2S,4S)-4-Hydroxy-2,3,4,5-tetrahydrodipicolinate. L-Aspartate 4-semialdehyde + Pyruvate <=> (2S,4S)-4-Hydroxy-2,3,4,5-tetrahydrodipicolinate + H2O (R10147, EC 4.3.3.7). Catalysed by 4-hydroxy-tetrahydrodipicolinate synthase: LCAZH_0105, LCAZH_2713.
  Ammonia <=> L-Glutamine. ATP + L-Glutamate + Ammonia <=> ADP + Orthophosphate + L-Glutamine (R00253, EC 6.3.1.2). Catalysed by glutamine synthetase: LCAZH_0470, LCAZH_1642.
  Acrylic acid <=> Acrylamide. Acrylic acid + Ammonia <=> Acrylamide + H2O (R05551, EC 3.5.1.4). Catalysed by amidase: LCAZH_2253.
  3'-Phosphoadenylyl sulfate <=> Adenylyl sulfate. 3'-Phosphoadenylyl sulfate + H2O <=> Adenylyl sulfate + Orthophosphate (R00508, EC 3.1.3.7). Catalysed by bifunctional oligoribonuclease and PAP phosphatase NrnA: LCAZH_0724, LCAZH_2791.
  D-Glucose 1-phosphate <=> UDP-glucose. UTP + D-Glucose 1-phosphate <=> Diphosphate + UDP-glucose (R00289, EC 2.7.7.9). Catalysed by UTP--glucose-1-phosphate uridylyltransferase: LCAZH_1073.
  (R)-Lactate <=> Pyruvate. (R)-Lactate + NAD+ <=> Pyruvate + NADH + H+ (R00704, EC 1.1.1.28). Catalysed by D-lactate dehydrogenase: LCAZH_0158, LCAZH_2116.
  Ethanol <=> Acetaldehyde. Ethanol + NAD+ <=> Acetaldehyde + NADH + H+ (R00754, EC 1.1.1.1). Catalysed by acetaldehyde dehydrogenase / alcohol dehydrogenase: LCAZH_0718.
  D-Fructose 1-phosphate <=> Glycerone phosphate. D-Fructose 1-phosphate <=> Glycerone phosphate + D-Glyceraldehyde (R02568, EC 4.1.2.13). Catalysed by fructose-bisphosphate aldolase, class II: LCAZH_0191, LCAZH_0381, LCAZH_0464.
  alpha-D-Glucose <=> beta-D-Glucose (R01602, EC 5.1.3.3). Catalysed by aldose 1-epimerase: LCAZH_0600.
  beta-D-Glucose <=> D-Glucono-1,5-lactone. beta-D-Glucose + NAD+ <=> D-Glucono-1,5-lactone + NADH + H+ (R01520, EC 1.1.1.47). Catalysed by glucose 1-dehydrogenase: LCAZH_2141.
  beta-D-Glucose <=> D-Glucono-1,5-lactone. beta-D-Glucose + NADP+ <=> D-Glucono-1,5-lactone + NADPH + H+ (R01521, EC 1.1.1.47). Catalysed by glucose 1-dehydrogenase: LCAZH_2141.
  beta-D-Glucose <=> beta-D-Glucose 6-phosphate. ATP + beta-D-Glucose <=> ADP + beta-D-Glucose 6-phosphate (R01600, EC 2.7.1.2). Catalysed by glucokinase: LCAZH_1649.
  alpha-D-Glucose <=> alpha-D-Glucose 6-phosphate. ATP + alpha-D-Glucose <=> ADP + alpha-D-Glucose 6-phosphate (R01786, EC 2.7.1.2). Catalysed by glucokinase: LCAZH_1649.
  D-Glucose 1-phosphate <=> alpha-D-Glucose 6-phosphate (R00959, EC 5.4.2.2). Catalysed by phosphoglucomutase: LCAZH_0892.
  Butanal <=> Butanoyl-CoA. Butanal + CoA + NAD+ <=> Butanoyl-CoA + NADH + H+ (R01172, EC 1.2.1.10). Catalysed by acetaldehyde dehydrogenase / alcohol dehydrogenase: LCAZH_0718.
  myo-Inositol <=> 2,4,6/3,5-Pentahydroxycyclohexanone. myo-Inositol + NAD+ <=> 2,4,6/3,5-Pentahydroxycyclohexanone + NADH + H+ (R01183, EC 1.1.1.18). Catalysed by myo-inositol 2-dehydrogenase / D-chiro-inositol 1-dehydrogenase: LCAZH_0256, LCAZH_0257.
  2,4,6/3,5-Pentahydroxycyclohexanone <=> 3D-3,5/4-Trihydroxycyclohexane-1,2-dione. 2,4,6/3,5-Pentahydroxycyclohexanone <=> 3D-3,5/4-Trihydroxycyclohexane-1,2-dione + H2O (R02782, EC 4.2.1.44). Catalysed by inosose dehydratase: LCAZH_0258.
  3D-3,5/4-Trihydroxycyclohexane-1,2-dione <=> 5-Deoxy-D-glucuronate. 3D-3,5/4-Trihydroxycyclohexane-1,2-dione + H2O <=> 5-Deoxy-D-glucuronate (R08603, EC 3.7.1.22). Catalysed by 3D-(3,5/4)-trihydroxycyclohexane-1,2-dione acylhydrolase (decyclizing): LCAZH_0255.
  5-Deoxy-D-glucuronate <=> 2-Deoxy-5-keto-D-gluconic acid (R08503, EC 5.3.1.30). Catalysed by 5-deoxy-glucuronate isomerase: LCAZH_0253.
  2-Deoxy-5-keto-D-gluconic acid <=> 2-Deoxy-5-keto-D-gluconic acid 6-phosphate. 2-Deoxy-5-keto-D-gluconic acid + ATP <=> 2-Deoxy-5-keto-D-gluconic acid 6-phosphate + ADP (R05661, EC 2.7.1.92). Catalysed by 5-dehydro-2-deoxygluconokinase: LCAZH_0254.
  2-Deoxy-5-keto-D-gluconic acid 6-phosphate <=> Glycerone phosphate. 2-Deoxy-5-keto-D-gluconic acid 6-phosphate <=> 3-Oxopropanoate + Glycerone phosphate (R05378, EC 4.1.2.29). Catalysed by 6-phospho-5-dehydro-2-deoxy-D-gluconate aldolase: LCAZH_0259, LCAZH_2762.
  Benzoyl phosphate <=> Benzoate. Benzoyl phosphate + H2O <=> Benzoate + Orthophosphate (R01421, EC 3.6.1.7). Catalysed by acylphosphatase: LCAZH_1666.
  L-Homoserine <=> O-Phospho-L-homoserine. ATP + L-Homoserine <=> ADP + O-Phospho-L-homoserine (R01771, EC 2.7.1.39). Catalysed by homoserine kinase: LCAZH_2109.
  O-Phospho-L-homoserine <=> L-Threonine. O-Phospho-L-homoserine + H2O <=> L-Threonine + Orthophosphate (R01466, EC 4.2.3.1). Catalysed by threonine synthase: LCAZH_2110.
  L-Homoserine <=> L-Aspartate 4-semialdehyde. L-Homoserine + NAD+ <=> L-Aspartate 4-semialdehyde + NADH + H+ (R01773, EC 1.1.1.3). Catalysed by homoserine dehydrogenase: LCAZH_2111.
  L-Homoserine <=> L-Aspartate 4-semialdehyde. L-Homoserine + NADP+ <=> L-Aspartate 4-semialdehyde + NADPH + H+ (R01775, EC 1.1.1.3). Catalysed by homoserine dehydrogenase: LCAZH_2111.
  (S)-Lactaldehyde <=> (S)-Lactate. (S)-Lactaldehyde + NAD+ + H2O <=> (S)-Lactate + NADH + H+ (R01446, EC 1.2.1.22). Catalysed by lactaldehyde dehydrogenase / glycolaldehyde dehydrogenase: LCAZH_2390.
  (S)-Lactate <=> Pyruvate. (S)-Lactate + NAD+ <=> Pyruvate + NADH + H+ (R00703, EC 1.1.1.27). Catalysed by L-lactate dehydrogenase: LCAZH_0554, LCAZH_2512, LCAZH_2572.
  (S)-Lactate <=> (S)-Malate. (S)-Malate <=> (S)-Lactate + CO2 (R11074, EC 4.1.1.101). Catalysed by malolactic enzyme: LCAZH_0682.
  N-Succinyl-LL-2,6-diaminoheptanedioate <=> LL-2,6-Diaminoheptanedioate. N-Succinyl-LL-2,6-diaminoheptanedioate + H2O <=> Succinate + LL-2,6-Diaminoheptanedioate (R02734, EC 3.5.1.18). Catalysed by succinyl-diaminopimelate desuccinylase: LCAZH_1164, LCAZH_1783.
  LL-2,6-Diaminoheptanedioate <=> meso-2,6-Diaminoheptanedioate (R02735, EC 5.1.1.7). Catalysed by diaminopimelate epimerase: LCAZH_0110.
  meso-2,6-Diaminoheptanedioate <=> L-Lysine. meso-2,6-Diaminoheptanedioate <=> L-Lysine + CO2 (R00451, EC 4.1.1.20). Catalysed by diaminopimelate decarboxylase: LCAZH_0108.
  L-Fuculose 1-phosphate <=> (S)-Lactaldehyde + Glycerone phosphate. L-Fuculose 1-phosphate <=> Glycerone phosphate + (S)-Lactaldehyde (R02262, EC 4.1.2.17). Catalysed by L-fuculose-phosphate aldolase: LCAZH_2645.
  D-Fructose <=> D-Fructose 1-phosphate. Protein N(pi)-phospho-L-histidine + D-Fructose <=> Protein histidine + D-Fructose 1-phosphate (R03232, EC 2.7.1.202). Catalysed by fructose PTS system EIIA component: LCAZH_2702, LCAZH_2744; fructose PTS system EIIB component: LCAZH_2743; fructose PTS system EIIBC or EIIC component: LCAZH_0393, LCAZH_1335, LCAZH_2742.
  2-Carboxy-2,5-dihydro-5-oxofuran-2-acetate <=> 2-Oxo-2,3-dihydrofuran-5-acetate. 2-Carboxy-2,5-dihydro-5-oxofuran-2-acetate <=> 2-Oxo-2,3-dihydrofuran-5-acetate + CO2 (R03470, EC 4.1.1.44). Catalysed by 4-carboxymuconolactone decarboxylase: LCAZH_1205.
  2,3,4,5-Tetrahydrodipicolinate <=> (2S,4S)-4-Hydroxy-2,3,4,5-tetrahydrodipicolinate. 2,3,4,5-Tetrahydrodipicolinate + NAD+ + H2O <=> (2S,4S)-4-Hydroxy-2,3,4,5-tetrahydrodipicolinate + NADH + H+ (R04198, EC 1.17.1.8). Catalysed by 4-hydroxy-tetrahydrodipicolinate reductase: LCAZH_0104.
  2,3,4,5-Tetrahydrodipicolinate <=> (2S,4S)-4-Hydroxy-2,3,4,5-tetrahydrodipicolinate. 2,3,4,5-Tetrahydrodipicolinate + NADP+ + H2O <=> (2S,4S)-4-Hydroxy-2,3,4,5-tetrahydrodipicolinate + NADPH + H+ (R04199, EC 1.17.1.8). Catalysed by 4-hydroxy-tetrahydrodipicolinate reductase: LCAZH_0104.
  3-Sulfocatechol <=> 2-Hydroxymuconate. 3-Sulfocatechol + Oxygen + H2O <=> 2-Hydroxymuconate + Sulfite (R07795, EC 1.13.11.2). Catalysed by catechol 2,3-dioxygenase: LCAZH_1139.
  Chloroacetic acid <=> Glycolate. Chloroacetic acid + H2O <=> Glycolate + Hydrochloric acid (R05287, EC 3.8.1.2). Catalysed by 2-haloacid dehalogenase: LCAZH_0756.
  trans-3-Chloro-2-propene-1-ol <=> trans-3-Chloroallyl aldehyde. trans-3-Chloro-2-propene-1-ol + NAD+ <=> trans-3-Chloroallyl aldehyde + NADH + H+ (R05233, EC 1.1.1.1). Catalysed by acetaldehyde dehydrogenase / alcohol dehydrogenase: LCAZH_0718.
  cis-3-Chloro-2-propene-1-ol <=> cis-3-Chloroallyl aldehyde. cis-3-Chloro-2-propene-1-ol + NAD+ <=> cis-3-Chloroallyl aldehyde + NADH + H+ (R05234, EC 1.1.1.1). Catalysed by acetaldehyde dehydrogenase / alcohol dehydrogenase: LCAZH_0718.
  3-Vinylcatechol <=> 2-Hydroxy-6-oxoocta-2,4,7-trienoate. 3-Vinylcatechol + Oxygen <=> 2-Hydroxy-6-oxoocta-2,4,7-trienoate (R05404, EC 1.13.11.2). Catalysed by catechol 2,3-dioxygenase: LCAZH_1139.
  4-Chlorocatechol <=> 5-Chloro-2-hydroxymuconic semialdehyde. 4-Chlorocatechol + Oxygen <=> 5-Chloro-2-hydroxymuconic semialdehyde (R05406, EC 1.13.11.2). Catalysed by catechol 2,3-dioxygenase: LCAZH_1139.
  1-Hydroxymethylnaphthalene <=> 1-Naphthaldehyde. 1-Hydroxymethylnaphthalene + NAD+ <=> 1-Naphthaldehyde + NADH + H+ (R06917, EC 1.1.1.1). Catalysed by acetaldehyde dehydrogenase / alcohol dehydrogenase: LCAZH_0718.
  (2-Naphthyl)methanol <=> 2-Naphthaldehyde. (2-Naphthyl)methanol + NAD+ <=> 2-Naphthaldehyde + NADH + H+ (R06927, EC 1.1.1.1). Catalysed by acetaldehyde dehydrogenase / alcohol dehydrogenase: LCAZH_0718.
  2-Phenylacetamide <=> Phenylacetic acid. 2-Phenylacetamide + H2O <=> Phenylacetic acid + Ammonia (R02540, EC 3.5.1.4). Catalysed by amidase: LCAZH_2253.
  Benzamide <=> Benzoate. Benzamide + H2O <=> Benzoate + Ammonia (R05590, EC 3.5.1.4). Catalysed by amidase: LCAZH_2253.
  1D-chiro-Inositol <=> 1-Keto-D-chiro-inositol. 1D-chiro-Inositol + NAD+ <=> 1-Keto-D-chiro-inositol + NADH + H+ (R09951, EC 1.1.1.369). Catalysed by myo-inositol 2-dehydrogenase / D-chiro-inositol 1-dehydrogenase: LCAZH_0256, LCAZH_0257.
  2-Amino-2-deoxy-D-gluconate <=> D-Glucosaminate-6-phosphate. 2-Amino-2-deoxy-D-gluconate + Protein N(pi)-phospho-L-histidine <=> D-Glucosaminate-6-phosphate + Protein histidine (R10407, EC 2.7.1.203). Catalysed by D-glucosaminate PTS system EIIB component: LCAZH_2764.

[Other genes on the map]
  LCAZH_2669: 5-keto 4-deoxyuronate isomerase [K01815; EC 5.3.1.17]

[Modules complete in this genome]
  Formaldehyde assimilation, ribulose monophosphate pathway (M00345)
  Pentose phosphate pathway, oxidative phase, glucose-6P => ribulose-5P (M00006)
  Ascorbate degradation, ascorbate => D-xylulose-5P (M00550)
  Phosphate acetyltransferase-acetate kinase pathway, acetyl-CoA => acetate (M00579)
  Pentose phosphate pathway, archaea, fructose-6P => ribose-5P (M00580)

[Related pathways]
  Glycolysis / Gluconeogenesis; Citrate cycle (TCA cycle); Pentose phosphate pathway; Pentose and glucuronate interconversions; Fructose and mannose metabolism; Ascorbate and aldarate metabolism; Purine metabolism; Glycine, serine and threonine metabolism; Lysine biosynthesis; Lysine degradation; Tyrosine metabolism; Phenylalanine metabolism; Chlorocyclohexane and chlorobenzene degradation; Benzoate degradation; Inositol phosphate metabolism; Pyruvate metabolism; Xylene degradation; Chloroalkane and chloroalkene degradation; Naphthalene degradation; Aminobenzoate degradation; Glyoxylate and dicarboxylate metabolism; Styrene degradation; Methane metabolism; Carbon fixation by Calvin cycle; Other carbon fixation pathways; Vitamin B6 metabolism; Nicotinate and nicotinamide metabolism; Nitrogen metabolism; Sulfur metabolism
